Pyrimidine synthesis in Bacillus amyloliquefaciens DSM7
Subsystem of AGORA2 Bacillus amyloliquefaciens DSM7, a genome-scale metabolic model of Bacillus amyloliquefaciens DSM7, version 2.01. It holds 22 reactions and 15 genes.

reaction | equation | compartment | EC | gene rule | PMID
Carbamoyl-Phosphate Synthase (Glutamine-Hydrolysing) | 2 ATP + L-glutamine + Water + Bicarbonate → 2 ADP + Carbamoyl phosphate + L-glutamate + 2 proton + hydrogenphosphate | cytosol | 6.3.5.5 | 692420.6.1284_4.peg or 692420.6.1285_1.peg or 692420.6.1747_4.peg or 692420.6.1748_1.peg | -
aspartate carbamoyltransferase | L-aspartate + Carbamoyl phosphate → N-Carbamoyl-L-aspartate + proton + hydrogenphosphate | cytosol | 2.1.3.2 | 692420.6.1745_5.peg | -
Dihydroorotase | (S)-dihydroorotate + Water ⇌ N-Carbamoyl-L-aspartate + proton | cytosol | 3.5.2.3 | 692420.6.1746_6.peg | -
CTP Synthase (Glutamine) | ATP + L-glutamine + Water + UTP → ADP + CTP + L-glutamate + 2 proton + hydrogenphosphate | cytosol | 6.3.4.2 | 692420.6.3822_19.peg | -
Orotidine-5-phosphate pyrophosphate phosphoribosyltransferase | Orotate + 5-Phospho-alpha-D-ribose 1-diphosphate → Orotidine 5-phosphate + Diphosphate | cytosol | 2.4.2.10 | 692420.6.1752_13.peg | -
Orotidine-5-Phosphate Decarboxylase | proton + Orotidine 5-phosphate → Carbon dioxide + UMP | cytosol | 4.1.1.23 | 692420.6.1751_14.peg | -
thymidine kinase GTPThymidine | GTP + Thymidine → dTMP + GDP + proton | cytosol | 2.7.1.21 | - | -
Uridine Kinase (ATP:Uridine) | ATP + Uridine → ADP + proton + UMP | cytosol | 2.7.1.213, 2.7.1.48 | g.2986.peg.1005 | -
cytidine kinase (dCTP:Cytidine) | Cytidine + dCTP → CMP + dCDP + proton | cytosol | 2.7.1.48 | g.2986.peg.1005 | -
cytidine kinase (dUTP:Cytidine) | Cytidine + dUTP → CMP + dUDP + proton | cytosol | 2.7.1.48 | g.2986.peg.1005 | -
cytidine kinase (dATP:Cytidine) | Cytidine + dATP → CMP + dADP + proton | cytosol | 2.7.1.48 | g.2986.peg.1005 | -
cytidine kinase (dGTP:Cytidine) | Cytidine + dGTP → CMP + dGDP + proton | cytosol | 2.7.1.48 | g.2986.peg.1005 | -
cytidine kinase (dTTP:Cytidine) | Cytidine + dTTP → CMP + dTDP + proton | cytosol | 2.7.1.48 | g.2986.peg.1005 | -
uridine kinase (GTP:Uridine) | GTP + Uridine → GDP + proton + UMP | cytosol | 2.7.1.48 | g.2986.peg.1005 | -
uridine kinase (ITP:Uridine) | ITP(3-) + Uridine → proton + IDP(3-) + UMP | cytosol | 2.7.1.48 | g.2986.peg.1005 | -
uridine kinase (UTP:Uridine) | Uridine + UTP → proton + UDP + UMP | cytosol | 2.7.1.48 | g.2986.peg.1005 | -
uridine kinase (dCTP:Uridine) | dCTP + Uridine → dCDP + proton + UMP | cytosol | 2.7.1.48 | g.2986.peg.1005 | -
uridine kinase (dUTP:Uridine) | dUTP + Uridine → dUDP + proton + UMP | cytosol | 2.7.1.48 | g.2986.peg.1005 | -
uridine kinase (dATP:Uridine) | dATP + Uridine → dADP + proton + UMP | cytosol | 2.7.1.48 | g.2986.peg.1005 | -
uridine kinase (dGTP:Uridine) | dGTP + Uridine → dGDP + proton + UMP | cytosol | 2.7.1.48 | g.2986.peg.1005 | -
uridine kinase (dTTP:Uridine) | dTTP + Uridine → dTDP + proton + UMP | cytosol | 2.7.1.48 | g.2986.peg.1005 | -
yUMP synthetase | alpha-D-Ribose 5-phosphate + uracil ⇌ Water + Pseudouridine 5-phosphate | cytosol | 4.2.1.70 | ((g.2986.peg.673) and (g.2986.peg.226)) or ((g.2986.peg.2726) and (g.2986.peg.457) and (g.2986.peg.1111)) | -